One subsystem of Staphylococcus_aureus_subsp._aureus_USA300_SEED_model (yw595/SEED), a genome-scale metabolic model of Staphylococcus aureus subsp. aureus USA300: 7 reactions and 11 genes.

1. Acetaldehyde:NAD+ oxidoreductase, EC 1.2.1.5
   H2O + NAD + Acetaldehyde ⇌ NADH + Acetate + 2 H+  (cytosol)
   Genes: (peg.696) or (peg.1958)

2. Pyruvate:ferricytochrome-b1 oxidoreductase, EC 1.2.2.2
   H2O + Pyruvate + Ferricytochrome b1 ⇌ CO2 + Acetate + 2 H+ + Ferrocytochrome b1  (cytosol)
   Genes: peg.1258

3. Acetyl phosphate phosphohydrolase, EC 3.6.1.7
   H2O + Acetylphosphate → Phosphate + Acetate + 2 H+  (cytosol)
   Genes: peg.1361

4. acetyl-CoA:enzyme N6-(dihydrolipoyl)lysine S-acetyltransferase, EC 2.3.1.12
   Acetyl-CoA + Dihydrolipoamide ⇌ CoA + S-Acetyldihydrolipoamide  (cytosol)
   Genes: peg.1870 and peg.1871 and peg.1870 and peg.1871 and peg.1872 and peg.1870 and peg.1871 and peg.1872 and peg.1873 and peg.1870

5. 2-(alpha-Hydroxyethyl)thiamine diphosphate:lipoamide, EC 1.2.4.1
   Lipoamide + 2-Hydroxyethyl-ThPP ⇌ TPP + S-Acetyldihydrolipoamide  (cytosol)
   Genes: peg.1870 and peg.1871 and peg.1870 and peg.1871 and peg.1872 and peg.1870 and peg.1871 and peg.1872 and peg.1873 and peg.1870

6. pyruvate:thiamin diphosphate acetaldehydetransferase, EC 1.2.4.1
   Pyruvate + TPP + H+ → CO2 + 2-Hydroxyethyl-ThPP  (cytosol)
   Genes: peg.327 and peg.327 and peg.180

7. rxn00544, EC 4.1.1.1
   TPP + Acetaldehyde ⇌ 2-Hydroxyethyl-ThPP  (cytosol)
   Genes: peg.1650

Subsystem: Pyruvate metabolism II: acetyl-CoA, acetogenesis from pyruvate